De Novo Triacylglycerol Biosynthesis TG(24:1(15Z)/18:0/22:2(13Z,16Z)) (SMP0023820, PW024695)

Organism: Homo sapiens
Category: Metabolic

Description
A triglyceride (TG, triacylglycerol, TAG, or triacylglyceride) is an ester derived from glycerol and three fatty acids. Triglycerides are the main constituents of body fat in humans and other animals, as well as vegetable fat. They are also present in the blood to enable the bidirectional transference of adipose fat and blood glucose from the liver, and are a major component of human skin oils. (Wikipedia) De novo biosynthesis of triglycerides is also known as the phosphatidic acid pathway, and it is mainly associated with the liver and adipose tissue. All membrane-localized enzymes are coloured dark green in the image. First, dihydroxyacetone phosphate (or glycerone phosphate) from glycolysis is used by the cytosolic enzyme glycerol-3-phosphate dehydrogenase [NAD(+)] to synthesize sn-glycerol 3-phosphate. Second, the mitochondrial outer membrane enzyme glycerol-3-phosphate acyltransferase esterifies an acyl-group to the sn-1 position of sn-glycerol 3-phosphate to form 1-acyl-sn-glycerol 3-phosphate (lysophosphatidic acid or LPA). The next three steps are localized to the endoplasmic reticulum membrane. The enzyme 1-acyl-sn-glycerol-3-phosphate acyltransferase converts LPA into phosphatidic acid (1,2-diacyl-sn-glycerol 3-phosphate) by esterifying an acyl-group to the sn-2 position of the glycerol backbone. Next, magnesium-dependent phosphatidate phosphatase catalyzes the conversion of phosphatidic acid into diacylglycerol. Last, the enzyme diacylglycerol O-acyltransferase synthesizes triacylglycerol from diacylglycerol and a fatty acyl-CoA.

Steps
1. NADH + Dihydroxyacetone phosphate + Hydrogen Ion => NAD + Glycerol 3-phosphate; enzyme: Glycerol-3-phosphate dehydrogenase [NAD(+)], cytoplasmic (GPD1)
2. Nervonoyl-CoA + Glycerol 3-phosphate => Coenzyme A + LPA(24:1(15Z)/0:0); enzyme: Glycerol-3-phosphate acyltransferase 1, mitochondrial (GPAM)
3. Stearoyl-CoA + LPA(24:1(15Z)/0:0) => Coenzyme A + PA(24:1(15Z)/18:0); enzyme: 1-acyl-sn-glycerol-3-phosphate acyltransferase alpha (AGPAT1)
4. Water + PA(24:1(15Z)/18:0) => DG(24:1(15Z)/18:0/0:0) + Phosphate; enzyme: Phosphatidate phosphatase LPIN1 (LPIN1)
5. DG(24:1(15Z)/18:0/0:0) + Docosadienoyl-CoA => Coenzyme A + TG(24:1(15Z)/18:0/22:2(13Z,16Z)); enzyme: Diacylglycerol O-acyltransferase 1 (DGAT1)

Linked pathways
Glycolysis via Dihydroxyacetone phosphate

Proteins
Glycerol-3-phosphate acyltransferase 1, mitochondrial (GPAM, Q9HCL2); Glycerol-3-phosphate dehydrogenase [NAD(+)], cytoplasmic (GPD1, P21695); 1-acyl-sn-glycerol-3-phosphate acyltransferase alpha (AGPAT1, Q99943); Diacylglycerol O-acyltransferase 1 (DGAT1, O75907); Phosphatidate phosphatase LPIN1 (LPIN1, Q14693)

Metabolites
Coenzyme A; DG(24:1(15Z)/18:0/0:0); Dihydroxyacetone phosphate; Docosadienoyl-CoA; Glycerol 3-phosphate; Hydrogen Ion; LPA(24:1(15Z)/0:0); NAD; NADH; Nervonoyl-CoA; PA(24:1(15Z)/18:0); Phosphate; Stearoyl-CoA; TG(24:1(15Z)/18:0/22:2(13Z,16Z)); Water

References
PMID 18238778, PMID 21873652, PMID 16214399, PMID 8944226, PMID 24549054, PMID 7772607, PMID 14702039, PMID 17974005